One subsystem of Path2Models BMID000000142746, a genome-scale metabolic model of Pseudomonas aeruginosa DK2: 35 reactions and 30 genes.
The model assigns no subsystems; reactions are grouped by the KEGG pathway of their KEGG reaction, so a group may be only a fragment of its pathway. Arrows are two-way because the pipeline did not curate directions.

1. GDP-mannose 4,6-hydro-lyase (GDP-4-dehydro-6-deoxy-D-mannose-forming), EC 4.2.1.47
   H2O + GDP-4-dehydro-6-deoxy-alpha-D-mannose(2-) ⇌ GDP-alpha-D-mannose  (intracellular)
   Genes: PADK2_29010
   KEGG R00888

2. GTP:alpha-D-mannose-1-phosphate guanylyltransferase, EC 2.7.7.13
   H(+) + GTP + alpha-D-mannose 1-phosphate(2-) ⇌ diphosphate(3-) + GDP-alpha-D-mannose  (intracellular)
   Genes: PADK2_06610 or PADK2_14105 or PADK2_29005
   KEGG R00885

3. GDP-D-mannose:NAD+ 6-oxidoreductase, EC 1.1.1.132
   H2O + 2 NAD(+) + GDP-alpha-D-mannose ⇌ 3 H(+) + 2 NADH(2-) + GDP-D-mannuronate  (intracellular)
   Genes: PADK2_06665
   KEGG R00880

4. UDP-glucose:NAD+ 6-oxidoreductase, EC 1.1.1.22
   H2O + UDP-D-glucose(2-) + 2 NAD(+) ⇌ 3 H(+) + 2 NADH(2-) + UDP-alpha-D-glucuronate(3-)  (intracellular)
   Genes: PADK2_06570 or PADK2_15535
   KEGG R00286

5. UDP-N-acetyl-D-mannosamine:NAD+ 1-oxidoreductase, EC 1.1.1.336
   H2O + 2 NAD(+) + UDP-N-acetyl-alpha-D-mannosamine ⇌ 3 H(+) + 2 NADH(2-) + UDP-N-acetyl-alpha-D-mannosaminouronate  (intracellular)
   Genes: PADK2_08550
   KEGG R03317

6. UDP-N-acetylmuramate:NADP+ oxidoreductase, EC 1.1.1.158
   H(+) + NADH(2-) + UDP-N-acetyl-3-O-(1-carboxylatovinyl)-alpha-D-glucosamine ⇌ UDP-N-acetyl-alpha-D-muramate + NAD(+)  (intracellular)
   Genes: PADK2_09470
   KEGG R03191

7. R07658, EC 1.1.1.305
   NAD(+) + UDP-alpha-D-glucuronate(3-) ⇌ NADH(2-) + CO(2) + UDP-beta-L-threo-pentopyranos-4-ulose(2-)  (intracellular)
   Genes: PADK2_06595
   KEGG R07658

8. CDP-4-dehydro-3,6-dideoxy-D-glucose:NAD+ 3-oxydoreductase, EC 1.17.1.1
   H(+) + NADH(2-) + CDP-4-dehydro-6-deoxy-D-glucose(2-) ⇌ CDP-4-dehydro-3,6-dideoxy-D-glucose(2-) + H2O + NAD(+)  (intracellular)
   Genes: PADK2_27705
   KEGG R03391

9. CDP-4-dehydro-3,6-dideoxy-D-glucose:NADP+ 3-oxydoreductase, EC 1.17.1.1
   H(+) + CDP-4-dehydro-6-deoxy-D-glucose(2-) + NADPH ⇌ CDP-4-dehydro-3,6-dideoxy-D-glucose(2-) + H2O + NADP(+)  (intracellular)
   Genes: PADK2_27705
   KEGG R03392

10. UDP-N-acetylmuramate:NADP+ oxidoreductase, EC 1.1.1.158
   H(+) + UDP-N-acetyl-3-O-(1-carboxylatovinyl)-alpha-D-glucosamine + NADPH ⇌ NADP(+) + UDP-N-acetyl-alpha-D-muramate  (intracellular)
   Genes: PADK2_09470
   KEGG R03192

11. R07659, EC 2.6.1.87
   UDP-4-amino-4-deoxy-beta-L-arabinose + 2-oxoglutarate ⇌ UDP-beta-L-threo-pentopyranos-4-ulose(2-) + L-glutamate  (intracellular)
   Genes: PADK2_06605
   KEGG R07659

12. L-glutamine:D-fructose-6-phosphate isomerase (deaminating), EC 2.6.1.16
   L-glutamine zwitterion + beta-D-fructofuranose 6-phosphate(2-) ⇌ 2-ammonio-2-deoxy-D-glucopyranose 6-phosphate(1-) + L-glutamate  (intracellular)
   Genes: PADK2_05540 or PADK2_29485 or PADK2_19655 or PADK2_20045
   KEGG R00768

13. N-Acetyl-D-glucosamine-6-phosphate amidohydrolase, EC 3.5.1.25
   H2O + N-acetyl-D-glucosamine 6-phosphate ⇌ acetate + 2-ammonio-2-deoxy-D-glucopyranose 6-phosphate(1-)  (intracellular)
   Genes: PADK2_05545
   KEGG R02059

14. D-Glucosamine 1-phosphate 1,6-phosphomutase, EC 5.4.2.10, 5.4.2.2
   alpha-D-glucosamine 1-phosphate(1-) ⇌ 2-ammonio-2-deoxy-D-glucopyranose 6-phosphate(1-)  (intracellular)
   Genes: PADK2_25215
   KEGG R02060

15. D-glucosamine-6-phosphate aminohydrolase (ketol isomerizing), EC 3.5.99.6
   H2O + 2-ammonio-2-deoxy-D-glucopyranose 6-phosphate(1-) ⇌ NH4(+) + beta-D-fructofuranose 6-phosphate(2-)  (intracellular)
   Genes: PADK2_19655 or PADK2_20045 or PADK2_05540 or PADK2_29485
   KEGG R00765

16. alpha-D-Glucose 6-phosphate ketol-isomerase, EC 5.3.1.9
   beta-D-fructofuranose 6-phosphate(2-) ⇌ alpha-D-glucose 6-phosphate(2-)  (intracellular)
   Genes: PADK2_25130
   KEGG R02740

17. alpha-D-Glucose 1-phosphate 1,6-phosphomutase, EC 5.4.2.10, 5.4.2.2, 5.4.2.5, 5.4.2.6, 5.4.2.8
   alpha-D-glucose 6-phosphate(2-) ⇌ alpha-D-glucose 1-phosphate(2-)  (intracellular)
   Genes: PADK2_28345
   KEGG R00959

18. UTP:alpha-D-glucose-1-phosphate uridylyltransferase, EC 2.7.7.9
   H(+) + diphosphate(3-) + UDP-D-glucose(2-) ⇌ H(+) + UTP (3-) + alpha-D-glucose 1-phosphate(2-)  (intracellular)
   Genes: PADK2_15530
   KEGG R00289

19. UTP:N-acetyl-alpha-D-glucosamine-1-phosphate uridylyltransferase, EC 2.7.7.23
   H(+) + diphosphate(3-) + UDP-N-acetyl-alpha-D-glucosamine(2-) ⇌ H(+) + UTP (3-) + N-acetyl-alpha-D-glucosamine 1-phosphate(2-)  (intracellular)
   Genes: PADK2_29500
   KEGG R00416

20. Acetyl-CoA:D-glucosamine-1-phosphate N-acetyltransferase, EC 2.3.1.157
   H(+) + CoA + N-acetyl-alpha-D-glucosamine 1-phosphate(2-) ⇌ acetyl-CoA(4-) + alpha-D-glucosamine 1-phosphate(1-)  (intracellular)
   Genes: PADK2_29500
   KEGG R05332

21. acetyl-CoA:D-glucosamine-6-phosphate N-acetyltransferase, EC 2.3.1.4
   H(+) + CoA + N-acetyl-D-glucosamine 6-phosphate ⇌ acetyl-CoA(4-) + 2-ammonio-2-deoxy-D-glucopyranose 6-phosphate(1-)  (intracellular)
   Genes: PADK2_05545
   KEGG R02058

22. ATP:alpha-D-glucose 6-phosphotransferase, EC 2.7.1.1, 2.7.1.2
   H(+) + alpha-D-glucose 6-phosphate(2-) + ADP ⇌ ATP + alpha-D-glucose  (intracellular)
   Genes: PADK2_08365
   KEGG R01786

23. Polyphosphate:D-glucose 6-phosphotransferase, EC 2.7.1.63
   an oligophosphate + alpha-D-glucose ⇌ an oligophosphate + alpha-D-glucose 6-phosphate(2-)  (intracellular)
   Genes: PADK2_08365
   KEGG R02189

24. ATP:D-fructose 6-phosphotransferase, EC 2.7.1.1, 2.7.1.4
   H(+) + ADP + beta-D-fructofuranose 6-phosphate(2-) ⇌ beta-D-fructofuranose + ATP  (intracellular)
   Genes: PADK2_13550
   KEGG R00760, R00867

25. D-mannose-6-phosphate aldose-ketose-isomerase, EC 5.3.1.8
   beta-D-fructofuranose 6-phosphate(2-) ⇌ D-mannopyranose 6-phosphate(2-)  (intracellular)
   Genes: PADK2_06610
   KEGG R00772, R01819

26. D-mannose 6-phosphate 1,6-phosphomutase, EC 5.4.2.8
   alpha-D-mannose 1-phosphate(2-) ⇌ D-mannopyranose 6-phosphate(2-)  (intracellular)
   Genes: PADK2_28345
   KEGG R01818

27. GDP:D-mannose-1-phosphate guanylyltransferase, EC 2.7.7.22
   H(+) + GDP-alpha-D-mannose + phosphate ⇌ H(+) + GDP(2-) + alpha-D-mannose 1-phosphate(2-)  (intracellular)
   Genes: PADK2_06610 or PADK2_14105 or PADK2_29005
   KEGG R00883

28. UDP-glucose 4-epimerase, EC 5.1.3.2
   UDP-D-glucose(2-) ⇌ UDP-alpha-D-galactose  (intracellular)
   Genes: PADK2_03985
   KEGG R00291

29. UDP-N-acetyl-D-glucosamine 2-epimerase, EC 3.2.1.-, 3.2.1.183, 5.1.3.14
   H2O + UDP-N-acetyl-alpha-D-glucosamine(2-) ⇌ H(+) + UDP + N-acetyl-alpha-D-mannosamine  (intracellular)
   Genes: PADK2_08545
   KEGG R00414

30. R07660, EC 2.1.2.13
   H(+) + UDP-4-deoxy-4-formamido-beta-L-arabinose + (6S)-5,6,7,8-tetrahydrofolate ⇌ UDP-4-amino-4-deoxy-beta-L-arabinose + 10-formyltetrahydrofolate(2-)  (intracellular)
   Genes: PADK2_06595
   KEGG R07660

31. UDP-4-deoxy-4-formamido-L-arabinose:undecaprenyl-phosphate 4-deoxy-4-formamido-L-arabinosyltransferase, EC 2.4.2.-, 2.7.8.30, 2.7.8.-
   UDP-4-deoxy-4-formamido-beta-L-arabinose + ditrans,octacis-undecaprenyl phosphate ⇌ 4-deoxy-4-formamido-alpha-L-arabinopyranosyl di-trans,octa-cis-undecaprenyl phosphate + UDP  (intracellular)
   Genes: PADK2_06600
   KEGG R07661

32. UDP-N-acetyl-D-glucosamine 2-epimerase, EC 5.1.3.14
   UDP-N-acetyl-alpha-D-glucosamine(2-) ⇌ UDP-N-acetyl-alpha-D-mannosamine  (intracellular)
   Genes: PADK2_08545
   KEGG R00420

33. Phosphoenolpyruvate:UDP-N-acetyl-D-glucosamine 1-carboxyvinyl-transferase, EC 2.5.1.7
   UDP-N-acetyl-alpha-D-glucosamine(2-) + phosphoenolpyruvate ⇌ UDP-N-acetyl-3-O-(1-carboxylatovinyl)-alpha-D-glucosamine + phosphate  (intracellular)
   Genes: PADK2_23180
   KEGG R00660

34. chitobiose N-acetylglucosaminohydrolase, EC 3.2.1.52
   N,N'-diacetylchitobiose + H2O ⇌ 2 N-acetyl-D-glucosamine  (intracellular)
   Genes: PADK2_09320
   KEGG R00022, R06141

35. Protein-N(pai)-phosphohistidine:sugar N(pai)-phosphotransferase, EC 2.7.1.69
   2 H(+) + N-acetyl-D-glucosamine 6-phosphate + Protein histidine ⇌ N-acetyl-D-glucosamine + Protein N(pi)-phospho-L-histidine  (intracellular)
   Genes: PADK2_05530
   KEGG R05199

Genes: PADK2_25130, PADK2_28345, PADK2_08365, PADK2_15530, PADK2_06570, PADK2_15535, PADK2_13550, PADK2_06610, PADK2_29010, PADK2_14105, PADK2_29005, PADK2_06665, PADK2_03985, PADK2_05540, PADK2_29485, PADK2_19655, PADK2_20045, PADK2_29500, PADK2_08545, PADK2_05545, PADK2_25215, PADK2_06605, PADK2_06595, PADK2_06600, PADK2_08550, PADK2_23180, PADK2_09470, PADK2_09320, PADK2_05530, PADK2_27705

Subsystem: Amino sugar and nucleotide sugar metabolism